One subsystem of . (ModelSEED/MicrobiomeNotebooks), a genome-scale metabolic model of Bifidobacterium pseudocatenulatum DSM 20438 = JCM 1200 = LMG 10505: 14 reactions and 9 genes.
The model file names no subsystems; reactions are grouped by the subsystem or pathway that their identifiers have in BiGG, VMH, KEGG or MetaCyc, so a group may be only a fragment of its pathway.

1. CoA:apo-[acyl-carrier-protein] pantetheinephosphotransferase, EC 2.7.8.-, 2.7.8.7
   CoA + apo-ACP <=> Adenosine 3-5-bisphosphate + ACP  (cytosol)
   Genes: HGADJN_01355

2. ATP:pantothenate 4'-phosphotransferase, EC 2.7.1.33
   ATP + N-Pantothenoylcysteine => ADP + H+ + (R)-4'-Phosphopantothenoyl-L-cysteine  (cytosol)
   Genes: HGADJN_02675

3. N-[(R)-4'-Phosphopantothenoyl]-L-cysteine carboxy-lyase, EC 4.1.1.36
   H+ + (R)-4'-Phosphopantothenoyl-L-cysteine => CO2 + Phosphopantetheine  (cytosol)
   Genes: HGADJN_02680

4. ATP:pantetheine-4'-phosphate adenylyltransferase, EC 2.7.7.3
   ATP + Phosphopantetheine => PPi + Dephospho-CoA  (cytosol)
   Genes: HGADJN_01160

5. ATP:dephospho-CoA 3'-phosphotransferase, EC 2.7.1.24
   ATP + Dephospho-CoA => ADP + CoA + H+  (cytosol)
   Genes: HGADJN_03900

6. (R)-Pantoate:NADP+ 2-oxidoreductase, EC 1.1.1.169
   NADP + Pantoate <=> NADPH + H+ + 2-Dehydropantoate  (cytosol)
   Genes: HGADJN_00365 or HGADJN_00370 or HGADJN_02820

7. ATP:pantothenate 4'-phosphotransferase, EC 2.7.1.33, 2.7.1.34
   ATP + Pantetheine => ADP + H+ + Phosphopantetheine  (cytosol)
   Genes: HGADJN_02675

8. 2,3-Dihydroxy-3-methylbutanoate:NADP+ oxidoreductase (isomerizing), EC 1.1.1.86
   NADPH + H+ + ALCTT <=> NADP + 2,3-Dihydroxy-isovalerate  (cytosol)
   Genes: HGADJN_00365 or HGADJN_00370 or HGADJN_00365 or HGADJN_00370

9. 2,3-Dihydroxy-3-methylbutanoate hydro-lyase, EC 4.2.1.9
   2,3-Dihydroxy-isovalerate => H2O + 3-Methyl-2-oxobutanoate  (cytosol)
   Genes: HGADJN_03070

10. 5,10-Methylenetetrahydrofolate:3-methyl-2-oxobutanoate hydroxymethyltransferase, EC 2.1.2.11
   H2O + 3-Methyl-2-oxobutanoate + 5-10-Methylenetetrahydrofolate => Tetrahydrofolate + 2-Dehydropantoate  (cytosol)

11. Pantothenate amidohydrolase, EC 3.5.1.22
   beta-Alanine + Pantoate => H2O + PAN  (cytosol)

12. ATP:pantothenate 4'-phosphotransferase, EC 2.7.1.33
   ATP + PAN => ADP + H+ + 4-phosphopantothenate  (cytosol)
   Genes: HGADJN_02675

13. (R)-4'-Phosphopantothenate:L-cysteine ligase, EC 6.3.2.5
   CTP + L-Cysteine + 4-phosphopantothenate => PPi + CMP + 2 H+ + (R)-4'-Phosphopantothenoyl-L-cysteine  (cytosol)
   Genes: HGADJN_02680

14. (R)-4'-Phosphopantothenate:L-cysteine ligase, EC 6.3.2.5, 6.3.2.51
   ATP + L-Cysteine + 4-phosphopantothenate => PPi + AMP + 2 H+ + (R)-4'-Phosphopantothenoyl-L-cysteine  (cytosol)
   Genes: HGADJN_02680

Subsystem: Pantothenate and CoA biosynthesis